Pathway: Pentose and glucuronate interconversions - Psychrobacter sp. P2G3
KEGG pathway pspg00040
Organism: Psychrobacter sp. P2G3 (Prokaryotes > Bacteria > other Gammaproteobacteria > Psychrobacter)
Genes are placed on KEGG's reference pathway by orthology. The organism may not use every step.
Class: Metabolism > Carbohydrate metabolism

Reactions
* UDP-glucose <=> UDP-glucuronate. UDP-glucose + H2O + 2 NAD+ <=> UDP-glucuronate + 2 NADH + 2 H+ (R00286, EC 1.1.1.22). Catalysed by UDPglucose 6-dehydrogenase: AK823_00720.
* D-Glucose 1-phosphate => UDP-glucose. UTP + D-Glucose 1-phosphate <=> Diphosphate + UDP-glucose (R00289, EC 2.7.7.9). Catalysed by UTP--glucose-1-phosphate uridylyltransferase: AK823_00710.
* 2,5-Dioxopentanoate => 2-Oxoglutarate. 2,5-Dioxopentanoate + NAD+ + H2O <=> 2-Oxoglutarate + NADH + H+ (R11768, EC 1.2.1.-). Catalysed by alpha-ketoglutaric semialdehyde dehydrogenase: AK823_04130.
* D-Ribulose 5-phosphate <=> D-Xylulose 5-phosphate (R01529, EC 5.1.3.1). Catalysed by ribulose-phosphate 3-epimerase: AK823_10980.
